S-methyl-5-thio-alpha-D-ribose 1-phosphate degradation I in an organism or community that the file does not name
Subsystem of bin_169 (David-Lee86/min-com-choc), a genome-scale metabolic model of an organism or community that the file does not name. It holds 7 reactions and 4 genes.

1. 5-Methylthio-5-deoxy-D-ribose-1-phosphate ketol-isomerase
   S-methyl-5-thio-α-D-ribose 1-phosphate <=> S-methyl-5-thio-D-ribulose 1-phosphate  (cytosol)
   Genes: bin_169_contig27_8230_9249_-

2. S-Methyl-5-thio-D-ribulose-1-phosphate hydro-lyase
   S-methyl-5-thio-D-ribulose 1-phosphate => 5-(methylsulfanyl)-2,3-dioxopentyl 1-phosphate + H2O  (cytosol)
   Genes: bin_169_contig27_6299_6937_+

3. 2,3-diketo-5-methylthiopentyl-1-phosphate enolase
   5-(methylsulfanyl)-2,3-dioxopentyl 1-phosphate => H+ + 2-hydroxy-5-(methylsulfanyl)-3-oxopent-1-enyl 1-phosphate  (cytosol)

4. 2-hydroxy-3-keto-5-methylthiopentenyl-1-phosphate phophatase
   2-hydroxy-5-(methylsulfanyl)-3-oxopent-1-enyl 1-phosphate + H2O => 1,2-dihydroxy-5-(methylsulfanyl)pent-1-en-3-one + phosphate  (cytosol)

5. 1,2-dihydroxy-5-(methylthio)pent-1-en-3-one:oxygen oxidoreductase
   1,2-dihydroxy-5-(methylsulfanyl)pent-1-en-3-one + dioxygen => H+ + 4-(methylsulfanyl)-2-oxobutanoate + formate  (cytosol)
   Genes: bin_169_contig27_7697_8155_+

6. RXN-15650
   L-glutamine + 4-(methylsulfanyl)-2-oxobutanoate <=> 2-oxoglutaramate + L-methionine  (cytosol)

7. 2-Oxoglutaramate amidohydrolase
   2-oxoglutaramate + H2O => 2-oxoglutarate + ammonium  (cytosol)
   Genes: bin_169_contig27_4251_5021_-

Genes: bin_169_contig27_6299_6937_+, bin_169_contig27_8230_9249_-, bin_169_contig27_7697_8155_+, bin_169_contig27_4251_5021_-